Cardiolipin Biosynthesis CL(12:0/18:2(9Z,11Z)/19:0/i-19:0) (SMP0265652)

Organism: Mus musculus
Category: Metabolite Pathway / Metabolic

Summary:
Cardiolipin (CL) is an important component of the inner mitochondrial membrane where it constitutes about 20% of the total lipid composition. It is essential for the optimal function of numerous enzymes that are involved in mitochondrial energy metabolism (Wikipedia). Cardiolipin biosynthesis occurs mainly in the mitochondria, but there also exists an alternative synthesis route for CDP-diacylglycerol that takes place in the endoplasmic reticulum. This second route may supplement this pathway. All membrane-localized enzymes are coloured dark green in the image. First, dihydroxyacetone phosphate (or glycerone phosphate) from glycolysis is used by the cytosolic enzyme glycerol-3-phosphate dehydrogenase [NAD(+)] to synthesize sn-glycerol 3-phosphate. Second, the mitochondrial outer membrane enzyme glycerol-3-phosphate acyltransferase esterifies an acyl-group to the sn-1 position of sn-glycerol 3-phosphate to form 1-acyl-sn-glycerol 3-phosphate (lysophosphatidic acid or LPA). Third, the enzyme 1-acyl-sn-glycerol-3-phosphate acyltransferase converts LPA into phosphatidic acid (PA or 1,2-diacyl-sn-glycerol 3-phosphate) by esterifying an acyl-group to the sn-2 position of the glycerol backbone. PA is then transferred to the inner mitochondrial membrane to continue cardiolipin synthesis. Fourth, magnesium-dependent phosphatidate cytidylyltransferase catalyzes the conversion of PA into CDP-diacylglycerol. Fifth, CDP-diacylglycerol--glycerol-3-phosphate 3-phosphatidyltransferase synthesizes phosphatidylglycerophosphate (PGP). Sixth, phosphatidylglycerophosphatase and protein-tyrosine phosphatase dephosphorylates PGP to form phosphatidylglycerol (PG). Last, cardiolipin synthase catalyzes the synthesis of cardiolipin by transferring a phosphatidyl group from a second CDP-diacylglycerol to PG. It requires a divalent metal cation cofactor.

Reactions among these elements:
1. Dihydroxyacetone phosphate + NADH => Glycerol 3-phosphate + NAD; catalyst: Glycerol-3-phosphate dehydrogenase [NAD(+)], cytoplasmic (Gpd1)
2. Lauroyl-CoA + Glycerol 3-phosphate => Coenzyme A + LysoPA(12:0/0:0); catalyst: Glycerol-3-phosphate acyltransferase (Gpam), glycerol-3-phosphate acyltransferase

Proteins:
Glycerol-3-phosphate dehydrogenase [NAD(+)], cytoplasmic (Gpd1, P13707); Glycerol-3-phosphate dehydrogenase [NAD(+)], cytoplasmic (Gpd1, Q5DTS5); 1-Acyl-sn-glycerol-3-phosphate acyltransferase epsilon (Agpat5, Q9D1E8); 1-acyl-sn-glycerol-3-phosphate acyltransferase epsilon (Agpat5, Q8CGN6); Phosphatidate cytidylyltransferase 2 (Cds2, Q99L43); Phosphatidate cytidylyltransferase 2 (Cds2, Q6NSU1); CDP-diacylglycerol--glycerol-3-phosphate 3-phosphatidyltransferase, mitochondrial (Pgs1, Q8BHF7); CDP-diacylglycerol--glycerol-3-phosphate 3-phosphatidyltransferase, mitochondrial (Pgs1, Q8R4R7); Phosphatidylglycerophosphatase and protein-tyrosine phosphatase 1 (Ptpmt1, Q66GT5); Phosphatidylglycerophosphatase and protein-tyrosine phosphatase 1 (Ptpmt1, Q9D622); Glycerol-3-phosphate acyltransferase

Genes in the diagram:
Gpam

Metabolites:
(9Z,11Z)-Octadecadienoyl-CoA; Coenzyme A; Cytidine monophosphate; Cytidine triphosphate; Dihydroxyacetone phosphate; Glycerol 3-phosphate; Hydrogen Ion; Lauroyl-CoA; LysoPA(12:0/0:0); NAD; NADH; PG(16:0/16:0); Phosphate; Pyrophosphate; Water

References:
PMID 3027100, PMID 3755721, PMID 3015943, PMID 1721057, PMID 16682971, PMID 16141072